Reactions with no subsystem in Drosophila melanogaster (part 3 of 10)
Subsystem of Path2Models BMID000000141998, a genome-scale metabolic model of Drosophila melanogaster. It holds 1331 reactions and 1796 genes.

reaction | equation | compartment | EC | gene rule | PMID
MNXR61444_i | H(+) + NADH(2-) + 3-oxo-fatty acyl-CoA(4-) ⇌ a (3S)-3-hydroxyacyl-CoA + NAD(+) | intracellular | 1.1.1.211, 1.1.1.35 | MetaCyc_FBGN0033949_MONOMER or MetaCyc_FBGN0030737_MONOMER or MetaCyc_FBGN0021765_MONOMER or MetaCyc_FBGN0028479_MONOMER or MetaCyc_FBGN0025352_MONOMER | -
MNXR20609_i | a (3R)-3-hydroxyacyl-CoA ⇌ a (3S)-3-hydroxyacyl-CoA | intracellular | 5.1.2.3 | - | -
MNXR19554_i | H2O + nicotinamide + ADP ribose 1'',2''-cyclic phosphate + an uncharged tRNA ⇌ NAD(+) + a 2'-phospho-[ligated tRNA] | intracellular | 2.7.1.160 | MetaCyc_FBGN0053057_MONOMER | -
MNXR37188_i | H(+) + NADH(2-) + keto-D-fructuronate ⇌ D-mannonate + NAD(+) | intracellular | 1.1.1.57 | - | -
MNXR62111_i | H(+) + NADH(2-) + (1R,4R)-bornane-2,5-dione ⇌ (+)-exo-5-hydroxycamphor + NAD(+) | intracellular | 1.1.1.327 | MetaCyc_FBGN0011768_MONOMER or MetaCyc_FBGN0011693_MONOMER or MetaCyc_FBGN0036620_MONOMER or MetaCyc_FBGN0042137_MONOMER or MetaCyc_FBGN0017482_MONOMER or MetaCyc_FBGN0000055_MONOMER or MetaCyc_FBGN0000056_MONOMER or MetaCyc_FBGN0000640_MONOMER | -
MNXR62110_i | reduced putidaredoxin + (1R,4R)-camphor + dioxygen ⇌ oxidized putidaredoxin + H2O + (+)-exo-5-hydroxycamphor | intracellular | 1.14.15.1 | - | -
MNXR26379_i | 2 H(+) + NADH(2-) + urate ⇌ 9H-xanthine + H2O + NAD(+) | intracellular | 1.17.1.4 | MetaCyc_FBGN0003308_MONOMER or MetaCyc_FBGN0038349_MONOMER | -
MNXR63826_i | H(+) + NADH(2-) + 3alpha,7alpha,12alpha-trihydroxy-24-oxo-5beta-cholestan-26-oyl-CoA(4-) ⇌ NAD(+) + (24R,25R)-3α,7α,12α,24-tetrahydroxy-5β-cholestanoyl CoA | intracellular | - | - | -
MNXR58306_i | H2O + (24E)-3alpha,7alpha,12alpha-trihydroxy-5beta-cholest-24-en-26-oyl-CoA ⇌ (24R,25R)-3α,7α,12α,24-tetrahydroxy-5β-cholestanoyl CoA | intracellular | 4.2.1.107 | - | -
MNXR37653_i | NADH(2-) + dicarboxylic acid dianion ⇌ an ω-oxo fatty acid + H2O + NAD(+) | intracellular | - | - | -
MNXR22618_i | dioxygen + omega-hydroxy fatty acid ⇌ an ω-oxo fatty acid + hydrogen peroxide | intracellular | - | - | -
Dihydrolipoamide:NAD+ oxidoreductase | H(+) + NADH(2-) + lipoamide ⇌ (R)-dihydrolipoamide + NAD(+) | intracellular | 1.8.1.4 | MetaCyc_FBGN0005397_MONOMER or MetaCyc_FBGN0022625_MONOMER or MetaCyc_FBGN0005675_MONOMER or MetaCyc_FBGN0022626_MONOMER or MetaCyc_FBGN0036762_MONOMER | -
MNXR5375_i | H(+) + NADH(2-) + D-xylulose ⇌ xylitol + NAD(+) | intracellular | 1.1.1.9 | - | -
MNXR37199_i | H(+) + NADH(2-) + 2D-2,3,5/4,6-pentahydroxycyclohexanone ⇌ myo-inositol + NAD(+) | intracellular | 1.1.1.18 | - | -
MNXR63495_i | 1D-5-O-methyl-myo-inositol + galactinol ⇌ myo-inositol + D-galactosylononitol | intracellular | 2.4.1.- | MetaCyc_FBGN0039258_MONOMER or MetaCyc_FBGN0030984_MONOMER or MetaCyc_FBGN0000221_MONOMER or MetaCyc_FBGN0033315_MONOMER or MetaCyc_FBGN0085481_MONOMER or MetaCyc_FBGN0085480_MONOMER or MetaCyc_FBGN0039378_MONOMER or MetaCyc_FBGN0031491_MONOMER | -
MNXR63492_i | myo-inositol + D-galactosylononitol ⇌ 1D-4-O-methyl-myo-inositol + galactinol | intracellular | 2.4.1.- | MetaCyc_FBGN0039258_MONOMER or MetaCyc_FBGN0030984_MONOMER or MetaCyc_FBGN0000221_MONOMER or MetaCyc_FBGN0033315_MONOMER or MetaCyc_FBGN0085481_MONOMER or MetaCyc_FBGN0085480_MONOMER or MetaCyc_FBGN0039378_MONOMER or MetaCyc_FBGN0031491_MONOMER | -
MNXR63491_i | myo-inositol + ciceritol ⇌ galactopinitol A + galactinol | intracellular | 2.4.1.- | - | -
MNXR63489_i | D-pinitol + galactinol ⇌ galactopinitol A + myo-inositol | intracellular | 2.4.1.- | MetaCyc_FBGN0039258_MONOMER or MetaCyc_FBGN0030984_MONOMER or MetaCyc_FBGN0000221_MONOMER or MetaCyc_FBGN0033315_MONOMER or MetaCyc_FBGN0085481_MONOMER or MetaCyc_FBGN0085480_MONOMER or MetaCyc_FBGN0039378_MONOMER or MetaCyc_FBGN0031491_MONOMER | -
ATP:1D-myo-inositol 3-phosphotransferase | H(+) + 1D-myo-inositol 3-phosphate(2-) + ADP ⇌ myo-inositol + ATP | intracellular | 2.7.1.64 | - | -
MNXR63490_i | myo-inositol + galactopinitol B ⇌ D-pinitol + galactinol | intracellular | 2.4.1.- | - | -
MNXR61443_i | H(+) + NADH(2-) + 2-methylacetoacetyl-CoA(4-) ⇌ 2-methyl-3-hydroxybutyryl-CoA + NAD(+) | intracellular | 1.1.1.178 | MetaCyc_FBGN0021765_MONOMER | -
MNXR64201_i | H2O + 2-methylbut-2-enoyl-CoA ⇌ 2-methyl-3-hydroxybutyryl-CoA | intracellular | 4.2.1.17 | MetaCyc_FBGN0033761_MONOMER or MetaCyc_FBGN0033879_MONOMER or MetaCyc_FBGN0034191_MONOMER or MetaCyc_FBGN0028479_MONOMER | -
MNXR19173_i | H(+) + NADH(2-) + a 3-oxo-δ5-steroid ⇌ a 3β-hydroxy-δ5-steroid + NAD(+) | intracellular | 1.1.1.145 | MetaCyc_FBGN0036698_MONOMER | -
MNXR22890_i | H(+) + NADH(2-) + isobutyraldehyde ⇌ isobutanol + NAD(+) | intracellular | 1.1.1.1 | MetaCyc_FBGN0011768_MONOMER or MetaCyc_FBGN0011693_MONOMER or MetaCyc_FBGN0036620_MONOMER or MetaCyc_FBGN0042137_MONOMER or MetaCyc_FBGN0017482_MONOMER or MetaCyc_FBGN0000055_MONOMER or MetaCyc_FBGN0000056_MONOMER or MetaCyc_FBGN0000640_MONOMER | -
MNXR6077_i | H(+) + NADH(2-) + L-xylulose ⇌ NAD(+) + L-arabinitol | intracellular | 1.1.1.12 | - | -
MNXR22552_i | NADH(2-) + CO(2) + D-ribulose 5-phosphate(2-) ⇌ 6-phosphonatooxy-D-gluconate + NAD(+) | intracellular | 1.1.1.- | MetaCyc_FBGN0004654_MONOMER or MetaCyc_FBGN0034390_MONOMER or MetaCyc_FBGN0043456_MONOMER | -
MNXR22689_i | H(+) + NADH(2-) + 3-indoleglycolaldehyde ⇌ NAD(+) + indole-3-glycol | intracellular | 1.1.1.1 | - | -
MNXR63275_i | indole-3-glycol + an oxidized electron acceptor ⇌ indole-3-ketol + AH2 | intracellular | - | - | -
MNXR22693_i | H(+) + NADH(2-) + indole-3-glyoxal ⇌ indole-3-ketol + NAD(+) | intracellular | 1.1.1.- | - | -
MNXR3068_i | D-threo-isocitrate(3-) + NAD(+) ⇌ NADH(2-) + CO(2) + 2-oxoglutarate | intracellular | 1.1.1.286, 1.1.1.41 | MetaCyc_FBGN0014414_MONOMER or MetaCyc_FBGN0027291_MONOMER or MetaCyc_FBGN0038922_MONOMER or MetaCyc_FBGN0039358_MONOMER or MetaCyc_FBGN0052026_MONOMER or MetaCyc_FBGN0034105_MONOMER or MetaCyc_FBGN0035005_MONOMER | -
MNXR63299_i | CO(2) + succinate(2-) + GA37 ⇌ 2-oxoglutarate + GA15 (open lactone form) + dioxygen | intracellular | 1.14.11.- | - | -
MNXR24397_i | H(+) + 2 CO(2) + gibberellin A20(1-) + succinate(2-) ⇌ 2-oxoglutarate + gibberellin A19(2-) + dioxygen | intracellular | 1.14.11.- | MetaCyc_FBGN0053099_MONOMER | -
MNXR63997_i | H(+) + GA17 + CO(2) + succinate(2-) ⇌ 2-oxoglutarate + gibberellin A19(2-) + dioxygen | intracellular | 1.14.11.- | MetaCyc_FBGN0053099_MONOMER | -
2-Oxoglutarate carboxy-lyase | H(+) + 2-oxoglutarate ⇌ CO(2) + 4-oxobutanoate | intracellular | 4.1.1.71 | - | -
MNXR22886_i | H(+) + 3-methyl-2-oxobutanoate ⇌ CO(2) + isobutyraldehyde | intracellular | 4.1.1.72 | - | -
MNXR62057_i | H(+) + oxalyl-CoA(5-) ⇌ CO(2) + formyl-CoA | intracellular | 4.1.1.8 | MetaCyc_FBGN0034488_MONOMER | -
MNXR64136_i | CO(2) + NADPH + 5α-cholesta-8-en-3-one ⇌ 4α-carboxy-5α-cholesta-8-en-3β-ol + NADP(+) | intracellular | 1.1.1.170 | - | -
MNXR64135_i | 4α-formyl-5α-cholesta-8-en-3β-ol + dioxygen + NADPH ⇌ 4α-carboxy-5α-cholesta-8-en-3β-ol + H2O + NADP(+) | intracellular | - | MetaCyc_FBGN0030485_MONOMER or MetaCyc_FBGN0030509_MONOMER | -
MNXR22954_i | H(+) + NADP(+) + a trans-3-enoyl-CoA ⇌ a 2-trans-4-cis-dienoyl-CoA + NADPH | intracellular | 1.3.1.34 | - | -
MNXR63208_i | 2 H(+) + 2 ascorbate + NADP(+) ⇌ H(+) + NADPH + 2 Ascorbate radical | intracellular | 1.6.5.- | - | -
MNXR57496_i | H(+) + ascorbate + L-dehydroascorbate ⇌ 2 Ascorbate radical | intracellular | 1.11.1.11 | - | -
MNXR56782_i | 2 H2O + 2 Ascorbate radical ⇌ 2 H(+) + 2 ascorbate + hydrogen peroxide | intracellular | 1.11.1.11 | - | -
RXN3DJ-13 | L-xylo-hex-3-ulono-1,4-lactone ⇌ ascorbate | intracellular | - | - | -
MNXR62062_i | H2O + peptidyl(2-hydroxyglycine) + L-dehydroascorbate ⇌ ascorbate + dioxygen + a [protein]-glycine | intracellular | 1.14.17.3 | MetaCyc_FBGN0019948_MONOMER or MetaCyc_FBGN0033466_MONOMER | -
MNXR56783_i | 2 H2O + 4 Ascorbate radical ⇌ 4 H(+) + 4 ascorbate + dioxygen | intracellular | 1.10.3.3 | MetaCyc_FBGN0039387_MONOMER | -
L-ASCORBATE-OXIDASE-RXN | dioxygen + 2 ascorbate ⇌ 2 H2O + 2 L-dehydroascorbate | intracellular | - | MetaCyc_FBGN0039387_MONOMER | -
MNXR61954_i | 2 H(+) + ascorbate + 2 a reduced c-type cytochrome ⇌ L-galactono-1,4-lactone + 2 ferricytochrome c | intracellular | 1.3.2.3 | - | -
MNXR61999_i | (S)-lactate + 2 ferricytochrome c ⇌ 2 a reduced c-type cytochrome + pyruvate | intracellular | 1.1.2.3 | - | -
MNXR61449_i | 2 a reduced c-type cytochrome + L-glutamine residue ⇌ an ubiquinol + 2 ferricytochrome c | intracellular | 1.10.2.2 | MetaCyc_FBGN0066066_MONOMER or MetaCyc_FBGN0029603_MONOMER or MetaCyc_FBGN0030733_MONOMER or MetaCyc_FBGN0038271_MONOMER or MetaCyc_FBGN0039576_MONOMER or MetaCyc_FBGN0036728_MONOMER or MetaCyc_FBGN0250814_MONOMER or MetaCyc_FBGN0013678_MONOMER or MetaCyc_FBGN0011227_MONOMER or MetaCyc_FBGN0034245_MONOMER or MetaCyc_FBGN0050354_MONOMER or MetaCyc_FBGN0021906_MONOMER | -
MNXR61961_i | beta-D-glucose + L-glutamine residue ⇌ an ubiquinol + D-glucono-1,5-lactone | intracellular | 1.1.5.2 | MetaCyc_FBGN0030591_MONOMER or MetaCyc_FBGN0030586_MONOMER or MetaCyc_FBGN0001112_MONOMER | -
MNXR61470_i | a reduced electron-transfer flavoprotein + L-glutamine residue ⇌ an ubiquinol + an oxidized electron-transfer flavoprotein | intracellular | 1.5.5.1 | MetaCyc_FBGN0033465_MONOMER | -
MNXR63307_i | an oxidized ferroprotein (Fe III) + an ubiquinol ⇌ a reduced ferroprotein (Fe II) + L-glutamine residue | intracellular | 1.-.-.- | - | -
MNXR22780_i | an oxidized ferroprotein (Fe III) + H2O ⇌ a reduced ferroprotein (Fe II) + dioxygen | intracellular | 1.-.-.- | - | -
MNXR63316_i | H2O + 2'-Hydroxygenistein + NADP(+) ⇌ H(+) + H(+) + dioxygen + NADPH + genistein | intracellular | 1.14.13.89 | - | -
MNXR63385_i | Dimethylallyl diphosphate + genistein ⇌ diphosphate(3-) + lupiwighteone | intracellular | 2.5.1.- | MetaCyc_FBGN0019662_MONOMER or MetaCyc_FBGN0025373_MONOMER | -
geranylgeranyl-diphosphate:isopentenyl-diphosphate transtransferase | H(+) + Geranylgeranyl diphosphate + Isopentenyl diphosphate ⇌ diphosphate(3-) + pendp | intracellular | 2.5.1.81 | - | -
MNXR63324_i | Dimethylallyl diphosphate + 2'-Hydroxygenistein ⇌ H(+) + diphosphate(3-) + 2,3-dehydrokievitone | intracellular | 2.5.1.- | MetaCyc_FBGN0019662_MONOMER or MetaCyc_FBGN0025373_MONOMER | -
MNXR22814_i | H(+) + H(+) + NADPH + 2,3-dehydrokievitone ⇌ kievitone + NADP(+) | intracellular | - | - | -
MNXR63323_i | diphosphate(3-) + kievitone ⇌ (+-)-Dalbergioidin + Dimethylallyl diphosphate | intracellular | - | - | -
MNXR63322_i | H(+) + 2'-Hydroxygenistein + NADPH ⇌ (+-)-Dalbergioidin + NADP(+) | intracellular | 1.3.1.51 | - | -
RXN-7622 | 3-(4-hydroxyphenyl)pyruvate + NADPH + H(+) ⇌ (R)-3-(4-hydroxyphenyl)lactate + NADP(+) | intracellular | - | - | -
MNXR22879_i | CoA + 4-coumaroyl-4'-hydroxyphenyllactate ⇌ 4-coumaroyl-CoA + (R)-3-(4-hydroxyphenyl)lactate | intracellular | - | - | -
MNXR62047_i | 3 H(+) + 4-coumaroyl-CoA + 3 malonyl-CoA ⇌ 4 CoA + 2',4,4',6'-tetrahydroxychalcone + 3 CO(2) | intracellular | 2.3.1.74 | - | -
MNXR23740_i | H(+) + 3-methoxy-4-hydroxy-5-all-trans-octaprenylbenzoate ⇌ CO(2) + 2-methoxy-6-(all-trans-octaprenyl)phenol | intracellular | 4.1.1.- | - | -
MNXR36761_i | H2O + NADP(+) + 6-methoxy-2-octaprenylhydroquinone ⇌ H(+) + 2-methoxy-6-(all-trans-octaprenyl)phenol + dioxygen + NADPH | intracellular | 1.14.13.- | - | -
MNXR56303_i | H2O + 4α-carboxy-4β-methyl-5α-cholesta-8,24-dien-3β-ol + NADP(+) ⇌ dioxygen + NADPH + 4α-formyl-4β-methyl-5α-cholesta-8,24-dien-3β-ol | intracellular | - | MetaCyc_FBGN0030485_MONOMER or MetaCyc_FBGN0030509_MONOMER | -
MNXR5980_i | 2 H2O + NADP(+) + 4α-formyl-4β-methyl-5α-cholesta-8,24-dien-3β-ol ⇌ H(+) + dioxygen + NADPH + 4α-hydroxymethyl-4β-methyl-5α-cholesta-8,24-dien-3β-ol | intracellular | - | MetaCyc_FBGN0030485_MONOMER or MetaCyc_FBGN0030509_MONOMER | -
MNXR6064_i | H2O + NADP(+) + 4α-hydroxymethyl-4β-methyl-5α-cholesta-8,24-dien-3β-ol ⇌ H(+) + dioxygen + NADPH + 14-demethyllanosterol | intracellular | 1.14.13.72 | MetaCyc_FBGN0030485_MONOMER or MetaCyc_FBGN0030509_MONOMER | -
MNXR56352_i | H2O + NADP(+) + 4-carboxyzymosterol ⇌ dioxygen + NADPH + zymosterol intermediate 1b | intracellular | - | MetaCyc_FBGN0030485_MONOMER or MetaCyc_FBGN0030509_MONOMER | -
MNXR56355_i | 2 H2O + NADP(+) + zymosterol intermediate 1b ⇌ H(+) + dioxygen + NADPH + zymosterol intermediate 1a | intracellular | - | MetaCyc_FBGN0030485_MONOMER or MetaCyc_FBGN0030509_MONOMER | -
MNXR56227_i | H2O + NADP(+) + zymosterol intermediate 1a ⇌ H(+) + 4alpha-methylzymosterol + dioxygen + NADPH | intracellular | - | MetaCyc_FBGN0030485_MONOMER or MetaCyc_FBGN0030509_MONOMER | -
MNXR26753_i | 2 plastoquinol-9 + dioxygen ⇌ 2 plastoquinone-9 + 2 H2O + 4 hnu | intracellular | 1.10.3.9 | - | -
plastocyanin:ferredoxin oxidoreductase (light-dependent) | reduced ferredoxin + an oxidized plastocyanin ⇌ oxidized ferredoxin + hnu + a reduced plastocyanin | intracellular | 1.97.1.12 | - | -
MNXR63418_i | reduced ferredoxin + dioxygen + a stearoyl-[acp] ⇌ oxidized ferredoxin + 2 H2O + an oleoyl-[acp] | intracellular | 1.14.19.2 | - | -
MNXR36854_i | H2O + an oleoyl-[acp] ⇌ oleate + holo-[acyl-carrier protein] | intracellular | 3.1.2.14 | - | -
MNXR62017_i | H(+) + holo-[acyl-carrier protein] + malonyl-CoA ⇌ CoA + a malonyl-[acp] | intracellular | 2.3.1.39 | MetaCyc_FBGN0036691_MONOMER or MetaCyc_FBGN0042627_MONOMER | -
MNXR61508_i | CO(2) + a 3-oxoacyl-[acp] + holo-[acyl-carrier protein] ⇌ a malonyl-[acp] + acyl-[acyl-carrier protein] | intracellular | 2.3.1.41 | MetaCyc_FBGN0037356_MONOMER or MetaCyc_FBGN0042627_MONOMER | -
MNXR47463_i | CO(2) + an acetoacetyl-[acp] + holo-[acyl-carrier protein] ⇌ acetyl-[acyl-carrier protein] + a malonyl-[acp] | intracellular | 2.3.1.41 | MetaCyc_FBGN0037356_MONOMER or MetaCyc_FBGN0042627_MONOMER | -
3-OXOACYL-ACP-COA-SYNTHIII-RXN | acetyl-CoA(4-) + a malonyl-[acp] ⇌ an acetoacetyl-[acp] + CoA + CO(2) | intracellular | - | - | -
MNXR23861_i | H(+) + NADPH + an acetoacetyl-[acp] ⇌ NADP(+) + a (R)-3-hydroxybutanoyl-[acp] | intracellular | 1.1.1.100 | - | -
MNXR20006_i | H2O + a crotonyl-[acp] ⇌ a (R)-3-hydroxybutanoyl-[acp] | intracellular | 4.2.1.59 | - | -
MNXR63284_i | H(+) + NADPH + acetoacetyl-CoA ⇌ (R)-3-hydroxybutanoyl-CoA(4-) + NADP(+) | intracellular | 1.1.1.36 | MetaCyc_FBGN0021765_MONOMER | -
MNXR63991_i | CoA + a poly-β-hydroxybutyrate ⇌ (R)-3-hydroxybutanoyl-CoA(4-) + a poly-β-hydroxybutyrate | intracellular | 2.3.1.- | - | -
BHBDCLOS-RXN | acetoacetyl-CoA + NADH(2-) ⇌ (R)-3-hydroxybutanoyl-CoA(4-) + NAD(+) | intracellular | - | MetaCyc_FBGN0033949_MONOMER or MetaCyc_FBGN0030737_MONOMER or MetaCyc_FBGN0021765_MONOMER or MetaCyc_FBGN0028479_MONOMER | -
R9-RXN | (R)-3-hydroxybutanoyl-CoA(4-) ⇌ crotonoyl-CoA(4-) + H2O | intracellular | - | MetaCyc_FBGN0033761_MONOMER or MetaCyc_FBGN0033879_MONOMER or MetaCyc_FBGN0034191_MONOMER or MetaCyc_FBGN0028479_MONOMER | -
RXN-3902 | glutaryl-CoA(5-) ⇌ crotonoyl-CoA(4-) + CO(2) + 2 H(+) | intracellular | - | MetaCyc_FBGN0031824_MONOMER | -
MNXR63648_i | CO(2) + crotonoyl-CoA(4-) + NADPH ⇌ NADP(+) + (S)-ethylmalonyl-CoA | intracellular | 1.3.1.85 | - | -
MNXR37010_i | H(+) + beta-D-glucose 6-phosphate(2-) + NADPH ⇌ NADP(+) + D-sorbitol-6-phosphate | intracellular | 1.1.1.200 | - | -
MNXR38060_i | H2O + D-sorbitol-6-phosphate ⇌ D-glucitol + phosphate | intracellular | 3.1.3.50 | - | -
MNXR21907_i | H(+) + NADH(2-) + keto-D-fructose ⇌ D-glucitol + NAD(+) | intracellular | 1.1.1.14 | MetaCyc_FBGN0003504_MONOMER or MetaCyc_FBGN0022359_MONOMER or MetaCyc_FBGN0024289_MONOMER or MetaCyc_FBGN0038762_MONOMER | -
MNXR583_i | H(+) + NADH(2-) + 2-oxoglutarate ⇌ (R)-2-hydroxyglutarate + NAD(+) | intracellular | 1.1.1.- | - | -
MNXR24262_i | (R)-2-hydroxyglutarate + dioxygen ⇌ 2-oxoglutarate + hydrogen peroxide | intracellular | 1.1.3.- | MetaCyc_FBGN0061356_MONOMER or MetaCyc_FBGN0001172_MONOMER | -
MNXR63300_i | H(+) + 2-oxoglutarate + GA44 (open lactone form) + dioxygen ⇌ CO(2) + GA38 + H2O + succinate(2-) | intracellular | 1.14.11.- | - | -
L-Citrulline N5-carbamoyldihydrolase | 2 H(+) + H2O + L-citrulline zwitterion ⇌ L-ornithinium(1+) + CO(2) + NH4(+) | intracellular | 3.5.1.20 | - | -
MNXR23998_i | 4 H(+) + CO(2) + S,S-dimethyl-beta-propiothetin ⇌ dimethylsulfonio-2-hydroxybutyrate + H2O | intracellular | - | - | -
MNXR55224_i | H(+) + 1,4-dihydroxy-2-naphthoate + all-trans-Octaprenyl diphosphate ⇌ diphosphate(3-) + CO(2) + 2-demethylmenaquinol-8 | intracellular | 2.5.1.74 | - | -
MNXR710_i | H(+) + S-adenosyl-L-homocysteine + menaquinol-8 ⇌ S-adenosyl-L-methionine + 2-demethylmenaquinol-8 | intracellular | 2.1.1.163 | - | -
MNXR63847_i | 3 H(+) + (S)-reticulinium(1+) + 3 S-adenosyl-L-homocysteine ⇌ 3 S-adenosyl-L-methionine + S-norlaudanosoline | intracellular | - | - | -
MNXR23731_i | H(+) + 6-methoxy-3-methyl-2-all-trans-nonaprenyl-1,4-benzoquinol + S-adenosyl-L-homocysteine ⇌ S-adenosyl-L-methionine + 2-methoxy-6-all trans-nonaprenyl-2-methoxy-1,4-benzoquinol | intracellular | 2.1.1.201 | - | -
MNXR23730_i | H2O + 2-methoxy-6-all trans-nonaprenyl-2-methoxy-1,4-benzoquinol ⇌ 2 H(+) + dioxygen + 2-methoxy-6-(all-trans-nonaprenyl)phenol | intracellular | 1.14.3.- | - | -
MNXR23741_i | H(+) + 3-nonaprenyl-4-hydroxy-5-methoxybenzoate ⇌ CO(2) + 2-methoxy-6-(all-trans-nonaprenyl)phenol | intracellular | 4.1.1.- | - | -
MNXR63774_i | H(+) + palmitoyl-CoA + malonyl-CoA ⇌ CoA + CO(2) + 3-oxooctadecanoyl-CoA(4-) | intracellular | 2.3.1.- | - | -
RXN-7712 | 2-oxoglutarate + CO(2) + NADPH ⇌ D-threo-isocitrate(3-) + NADP(+) | intracellular | - | - | -
MNXR5767_i | H(+) + NADH(2-) + oxalatosuccinate(3-) ⇌ D-threo-isocitrate(3-) + NAD(+) | intracellular | 1.1.1.-, 1.1.1.41 | - | -
MNXR444_i | H2O + cis-aconitate(3-) ⇌ D-threo-isocitrate(3-) | intracellular | 4.2.1.3 | MetaCyc_FBGN0024957_MONOMER or MetaCyc_FBGN0024958_MONOMER or MetaCyc_FBGN0037862_MONOMER or MetaCyc_FBGN0010100_MONOMER | -
MNXR3069_i | D-threo-isocitrate(3-) + NADP(+) ⇌ CO(2) + 2-oxoglutarate + NADPH | intracellular | 1.1.1.42 | MetaCyc_FBGN0001248_MONOMER | -
R08213 | H(+) + CoA + trans-homoaconitate ⇌ 2-oxoglutarate + acetyl-CoA(4-) | intracellular | 4.1.3.- | - | -
MNXR1304_i | (R)-carnitine + acetyl-CoA(4-) ⇌ O-acetylcarnitine + CoA | intracellular | 2.3.1.7 | MetaCyc_FBGN0037440_MONOMER or MetaCyc_FBGN0038486_MONOMER or MetaCyc_FBGN0032471_MONOMER | -
MNXR61995_i | CoA + 3-oxo-fatty acyl-CoA(4-) ⇌ acetyl-CoA(4-) + a 2,3,4-saturated fatty acyl CoA | intracellular | 2.3.1.16 | MetaCyc_FBGN0031043_MONOMER or MetaCyc_FBGN0017647_MONOMER or MetaCyc_FBGN0025352_MONOMER or MetaCyc_FBGN0032715_MONOMER or MetaCyc_FBGN0040064_MONOMER | -
MNXR64209_i | H(+) + a trans-2-enoyl-CoA + NADPH ⇌ NADP(+) + a 2,3,4-saturated fatty acyl CoA | intracellular | 1.3.1.38 | MetaCyc_FBGN0033883_MONOMER | -
MNXR61858_i | diphosphate(3-) + AMP + a 2,3,4-saturated fatty acyl CoA ⇌ CoA + ATP + a 2,3,4-saturated fatty acid | intracellular | 6.2.1.3 | MetaCyc_FBGN0027601_MONOMER or MetaCyc_FBGN0029945_MONOMER or MetaCyc_FBGN0039156_MONOMER or MetaCyc_FBGN0036821_MONOMER or MetaCyc_FBGN0010609_MONOMER or MetaCyc_FBGN0027348_MONOMER or MetaCyc_FBGN0028519_MONOMER or MetaCyc_FBGN0031703_MONOMER | -
MNXR63218_i | dioxygen + a 2,3,4-saturated fatty acid ⇌ a 2(R)-hydroperoxy fatty acid | intracellular | 1.13.11.- | - | -
MNXR22581_i | a 2(R)-hydroperoxy fatty acid ⇌ a 2(R)-hydroxy fatty acid | intracellular | - | - | -
MNXR64197_i | H2O + a 2,3,4-saturated fatty acyl CoA ⇌ H(+) + CoA + a 2,3,4-saturated fatty acid | intracellular | 3.1.2.2 | MetaCyc_FBGN0039855_MONOMER or MetaCyc_FBGN0031844_MONOMER | -
MNXR61857_i | an oxidized electron-transfer flavoprotein + a 2,3,4-saturated fatty acyl CoA ⇌ a reduced electron-transfer flavoprotein + a trans-2-enoyl-CoA | intracellular | 1.3.8.- | MetaCyc_FBGN0029924_MONOMER or MetaCyc_FBGN0037999_MONOMER or MetaCyc_FBGN0038742_MONOMER or MetaCyc_FBGN0035811_MONOMER or MetaCyc_FBGN0027572_MONOMER or MetaCyc_FBGN0034628_MONOMER or MetaCyc_FBGN0034629_MONOMER or MetaCyc_FBGN0031813_MONOMER or MetaCyc_FBGN0032775_MONOMER | -
MNXR20413_i | an oxidized electron-transfer flavoprotein + glutaryl-CoA(5-) ⇌ a reduced electron-transfer flavoprotein + trans-glutaconyl-CoA | intracellular | 1.3.8.- | - | -
MNXR62009_i | an oxidized electron-transfer flavoprotein + a long-chain 2,3,4-saturated fatty acyl CoA ⇌ a long-chain trans-2,3-dehydroacyl-CoA + a reduced electron-transfer flavoprotein | intracellular | 1.3.8.8 | MetaCyc_FBGN0086712_MONOMER | -
MNXR20309_i | H2O + an oxidized electron-transfer flavoprotein + N,N-dimethylglycine zwitterion ⇌ a reduced electron-transfer flavoprotein + sarcosine + formaldehyde | intracellular | 1.5.8.4 | - | -
MNXR24757_i | H2O + an oxidized electron-transfer flavoprotein + sarcosine ⇌ a reduced electron-transfer flavoprotein + glycine + formaldehyde | intracellular | 1.5.8.3 | MetaCyc_FBGN0034276_MONOMER | -
MNXR23384_i | 2 an oxidized electron-transfer flavoprotein + (R)-2-benzylsuccinyl-CoA(5-) ⇌ 2 a reduced electron-transfer flavoprotein + (E)-2-benzylidenesuccinyl-CoA(5-) | intracellular | 1.3.8.3 | - | -
MNXR62076_i | an oxidized electron-transfer flavoprotein + propanoyl-CoA ⇌ a reduced electron-transfer flavoprotein + acryloyl-CoA(4-) | intracellular | 1.3.8.- | MetaCyc_FBGN0029924_MONOMER or MetaCyc_FBGN0037999_MONOMER or MetaCyc_FBGN0038742_MONOMER or MetaCyc_FBGN0035811_MONOMER or MetaCyc_FBGN0027572_MONOMER or MetaCyc_FBGN0034628_MONOMER or MetaCyc_FBGN0034629_MONOMER or MetaCyc_FBGN0031813_MONOMER or MetaCyc_FBGN0032775_MONOMER | -
MNXR63858_i | an oxidized electron-transfer flavoprotein + isovaleryl-CoA ⇌ a reduced electron-transfer flavoprotein + 3-methylcrotonyl-CoA | intracellular | 1.3.8.4 | MetaCyc_FBGN0035911_MONOMER | -
MNXR20180_i | crotonoyl-CoA(4-) + a reduced electron-transfer flavoprotein ⇌ an oxidized electron-transfer flavoprotein + butanoyl-CoA | intracellular | 1.3.8.1 | MetaCyc_FBGN0038743_MONOMER | -
MNXR20414_i | CO(2) + crotonoyl-CoA(4-) + a reduced electron-transfer flavoprotein ⇌ an oxidized electron-transfer flavoprotein + glutaryl-CoA(5-) | intracellular | 1.3.8.6 | MetaCyc_FBGN0031824_MONOMER | -
RXN-8164 | glutarate(2-) + CoA ⇌ glutaryl-CoA(5-) | intracellular | - | - | -
MNXR61623_i | acetoacetate + butanoyl-CoA ⇌ butyrate + acetoacetyl-CoA | intracellular | 2.8.3.9 | - | -
MNXR61984_i | H2O + acetyl-CoA(4-) + acetoacetyl-CoA ⇌ H(+) + CoA + (3S)-3-hydroxy-3-methylglutaryl-CoA(5-) | intracellular | 2.3.3.10 | MetaCyc_FBGN0010611_MONOMER | -
MNXR61850_i | acetoacetate + acetyl-CoA(4-) ⇌ acetate + acetoacetyl-CoA | intracellular | 2.8.3.- | - | -
MNXR64155_i | acetoacetate + succinyl-CoA ⇌ succinate(2-) + acetoacetyl-CoA | intracellular | 2.8.3.5 | MetaCyc_FBGN0035298_MONOMER | -
MNXR61851_i | CoA + acetoacetyl-CoA ⇌ 2 acetyl-CoA(4-) | intracellular | 2.3.1.9 | MetaCyc_FBGN0029969_MONOMER or MetaCyc_FBGN0035203_MONOMER | -
MNXR61888_i | aromatic amine + acetyl-CoA(4-) ⇌ CoA + N-phenylacetamide | intracellular | 2.3.1.5 | MetaCyc_FBGN0019643_MONOMER | -
acetyl-CoA:2-arylethylamine N-acetyltransferase | CoA + N-acetyl-2-arylethylamine ⇌ acetyl-CoA(4-) + 2-arylethylamine | intracellular | 2.3.1.87 | MetaCyc_FBGN0019643_MONOMER | -
MNXR23671_i | H2O + acetyl-CoA(4-) + 2-oxohexa-4,5-cyclopropyl-5-enoate ⇌ H(+) + 3-hydroxy-3-carboxy-4,5-cyclopropylhex-5-enoate + CoA | intracellular | 2.3.-.- | - | -
MNXR23672_i | 3-hydroxy-3-carboxy-4,5-cyclopropylhex-5-enoate ⇌ 2-hydroxy-3-carboxy-4,5-cyclopropylhex-5-enoate | intracellular | 5.-.-.- | - | -
MNXR23673_i | 2 H(+) + 2-oxo-3-carboxy-4,5-cyclopropylhex-5-enoate ⇌ 2-hydroxy-3-carboxy-4,5-cyclopropylhex-5-enoate | intracellular | - | - | -
2-amino-4-ketopentanoate thiolase | CoA + 2-amino-4-oxopentanoic acid zwitterion ⇌ D-alanine zwitterion + acetyl-CoA(4-) | intracellular | 2.3.1.- | - | -
MNXR61852_i | H(+) + ADP + phosphate + malonyl-CoA ⇌ acetyl-CoA(4-) + ATP + bicarbonate | intracellular | 6.4.1.2 | MetaCyc_FBGN0033246_MONOMER or MetaCyc_FBGN0032285_MONOMER | -
MNXR62030_i | H(+) + ADP + phosphate + 3-methylglutaconyl-CoA ⇌ ATP + bicarbonate + 3-methylcrotonyl-CoA | intracellular | 6.4.1.4 | MetaCyc_FBGN0039877_MONOMER or MetaCyc_FBGN0042083_MONOMER | -
MNXR6776_i | oxaloacetate + phosphate ⇌ bicarbonate + phosphoenolpyruvate | intracellular | 4.1.1.31 | - | -
MNXR62080_i | H(+) + ADP + phosphate + (S)-methylmalonyl-CoA ⇌ ATP + bicarbonate + propanoyl-CoA | intracellular | 6.4.1.3 | MetaCyc_FBGN0042083_MONOMER | -
MNXR61460_i | H(+) + NADH(2-) + bicarbonate + propanoyl-CoA ⇌ CoA + H2O + 2-methyl-3-oxopropanoate + NAD(+) | intracellular | 1.2.1.27 | MetaCyc_FBGN0023537_MONOMER | -
MNXR23471_i | H2O + 2,4-dihydroxy-5-methyl-6-oxohexa-2,4-dienoate ⇌ H(+) + pyruvate + 2-methyl-3-oxopropanoate | intracellular | - | - | -
MNXR61491_i | pyruvate + (S)-methylmalonyl-CoA ⇌ oxaloacetate + propanoyl-CoA | intracellular | 2.1.3.1 | - | -
MNXR62002_i | (R)-lactate + propanoyl-CoA ⇌ lactoyl-CoA(4-) + propionate | intracellular | 2.8.3.- | - | -
MNXR63861_i | propionate + succinyl-CoA ⇌ succinate(2-) + propanoyl-CoA | intracellular | 2.8.3.- | - | -
MNXR63654_i | H(+) + CoA + ATP + NADPH + 3-hydroxypropanoate ⇌ diphosphate(3-) + AMP + H2O + NADP(+) + propanoyl-CoA | intracellular | - | - | -
MNXR63834_i | CoA + 3α,7α-dihydroxy-24-oxo-5β-cholestanoyl CoA ⇌ chenodeoxycholoyl-CoA + propanoyl-CoA | intracellular | 2.3.1.176 | MetaCyc_FBGN0015808_MONOMER or MetaCyc_FBGN0032715_MONOMER | -
MNXR62028_i | CoA + 2-methylacetoacetyl-CoA(4-) ⇌ acetyl-CoA(4-) + propanoyl-CoA | intracellular | 2.3.1.9 | MetaCyc_FBGN0029969_MONOMER or MetaCyc_FBGN0035203_MONOMER | -
RXN-9950 | 3alpha,7alpha,12alpha-trihydroxy-24-oxo-5beta-cholestan-26-oyl-CoA(4-) + CoA ⇌ 4 H(+) + choloyl-CoA + propanoyl-CoA | intracellular | - | MetaCyc_FBGN0015808_MONOMER or MetaCyc_FBGN0032715_MONOMER | -
MNXR62077_i | diphosphate(3-) + AMP + propanoyl-CoA ⇌ CoA + ATP + propionate | intracellular | 6.2.1.17 | - | -
MNXR62078_i | acetate + propanoyl-CoA ⇌ acetyl-CoA(4-) + propionate | intracellular | 2.8.3.1 | - | -
MNXR63622_i | acetate + succinyl-CoA ⇌ acetyl-CoA(4-) + succinate(2-) | intracellular | - | - | -
MNXR37748_i | H2O + acetyl-CoA(4-) + trans-homoaconitate ⇌ H(+) + CoA + pentane-1,3,4,5-tetracarboxylate | intracellular | - | - | -
MNXR23066_i | 2 H(+) + pentane-1,3,4,5-tetracarboxylate + CO(2) ⇌ hexane-6-keto-1,3,4,6-tetracarboxylate + H2O | intracellular | - | - | -
MNXR23067_i | 2 H(+) + hexane-6-keto-1,3,4,6-tetracarboxylate ⇌ hexane-6-ol-1,3,4,6-tetracarboxylate | intracellular | - | - | -
MNXR58194_i | 3 H(+) + acetate + 2-Hydroxyglutaryl-CoA ⇌ 4 H(+) + acetyl-CoA(4-) + (R)-2-hydroxyglutarate | intracellular | 2.8.3.12 | - | -
MNXR20687_i | acetoacetate + L-3-aminobutanoyl-CoA(3-) ⇌ acetyl-CoA(4-) + (5S)-5-amino-3-oxohexanoic acid zwitterion | intracellular | - | - | -
MNXR61943_i | H(+) + acetyl-CoA(4-) + NADPH + malonyl-CoA ⇌ CoA + CO(2) + oleate + NADP(+) | intracellular | 2.3.1.85 | MetaCyc_FBGN0022805_MONOMER or MetaCyc_FBGN0040001_MONOMER or MetaCyc_FBGN0027571_MONOMER | -
MNXR62066_i | H(+) + CoA + phenylglyoxylate + an oxidized electron acceptor ⇌ CO(2) + AH2 + benzoyl-CoA | intracellular | 1.2.-.- | - | -
MNXR63675_i | CoA + benzoylsuccinyl-CoA ⇌ benzoyl-CoA + succinyl-CoA | intracellular | - | - | -
MNXR61631_i | 3-oxoadipate + succinyl-CoA ⇌ 3-oxoadipyl-CoA(5-) + succinate(2-) | intracellular | 2.8.3.6 | - | -